Psychrobacter_sp_S38_bc33_testmultiplegenomes (TheMEMOLab/SalmonMicrobialGenomeAtlas_SMGA): Transport, extracellular
Organism: an organism or community that the file does not name
95 reactions and 95 genes.

1. 1,2 diacylglycerol transport (extracellular to cytoplasm, n-C18:0) (12DGR180ti)
   1,2-Diacyl-sn-glycerol (dioctadecanoyl, n-C18:0) [extracellular space] -> 1,2-Diacyl-sn-glycerol (dioctadecanoyl, n-C18:0) [cytosol]

2. 2-Hydroxyphenylacetate transport in via proton symport reversible (2HYOXPLACt2r)
   2-Hydroxyphenylacetate [extracellular space] + proton [extracellular space] <-> 2-Hydroxyphenylacetate [cytosol] + proton [cytosol]

3. 4-Hydroxybenzoate transport via proton symport (4HBZt2)
   4-hydroxybenzoate [extracellular space] + proton [extracellular space] <-> 4-hydroxybenzoate [cytosol] + proton [cytosol]
   Genes: Psychrobacter_sp._S38_bc33__testmultiplegenomes.RAST.CDS.2869

4. Acetoacetate Transport via Proton Symport (ACACt2)
   Acetoacetate [extracellular space] + proton [extracellular space] <-> Acetoacetate [cytosol] + proton [cytosol]
   Genes: Psychrobacter_sp._S38_bc33__testmultiplegenomes.RAST.CDS.2021

5. Acetaldehyde Reversible Transport (ACALDt)
   Acetaldehyde [extracellular space] <-> Acetaldehyde [cytosol]

6. acetate transporter (ACtr)
   Acetate [extracellular space] <-> Acetate [cytosol]

7. Adenosylcobalamin transport via ABC system (ADOCBLabc)
   Adenosylcobalamin [extracellular space] + ATP [cytosol] + Water [cytosol] -> Adenosylcobalamin [cytosol] + ADP [cytosol] + proton [cytosol] + hydrogenphosphate [cytosol]
   Genes: Psychrobacter_sp._S38_bc33__testmultiplegenomes.RAST.CDS.2907

8. D-alanyl-D-alanine (DalaDala) transport via ABC system (ALAALAabc)
   D-Alanyl-D-alanine [extracellular space] + ATP [cytosol] + Water [cytosol] -> ADP [cytosol] + D-Alanyl-D-alanine [cytosol] + proton [cytosol] + hydrogenphosphate [cytosol]
   Genes: Psychrobacter_sp._S38_bc33__testmultiplegenomes.RAST.CDS.436 or Psychrobacter_sp._S38_bc33__testmultiplegenomes.RAST.CDS.438 or Psychrobacter_sp._S38_bc33__testmultiplegenomes.RAST.CDS.434 or Psychrobacter_sp._S38_bc33__testmultiplegenomes.RAST.CDS.435 or Psychrobacter_sp._S38_bc33__testmultiplegenomes.RAST.CDS.437

9. L-alanine transport in via proton symport (ALAt2)
   L-alanine [extracellular space] + proton [extracellular space] -> L-alanine [cytosol] + proton [cytosol]
   Genes: Psychrobacter_sp._S38_bc33__testmultiplegenomes.RAST.CDS.876

10. Alanine-Sodium symporter (ALAt4r)
   L-alanine [extracellular space] + Sodium [extracellular space] <-> L-alanine [cytosol] + Sodium [cytosol]
   Genes: Psychrobacter_sp._S38_bc33__testmultiplegenomes.RAST.CDS.876

11. L-asparagine reversible transport via proton symport (ASNt2r)
   L-asparagine [extracellular space] + proton [extracellular space] <-> L-asparagine [cytosol] + proton [cytosol]

12. L-aspartate transport via ABC system (ASPabc), EC 3.6.3.21
   L-aspartate [extracellular space] + ATP [cytosol] + Water [cytosol] -> ADP [cytosol] + L-aspartate [cytosol] + proton [cytosol] + hydrogenphosphate [cytosol]
   Genes: Psychrobacter_sp._S38_bc33__testmultiplegenomes.RAST.CDS.1482 or Psychrobacter_sp._S38_bc33__testmultiplegenomes.RAST.CDS.1480 or Psychrobacter_sp._S38_bc33__testmultiplegenomes.RAST.CDS.1481 or Psychrobacter_sp._S38_bc33__testmultiplegenomes.RAST.CDS.1479

13. L-aspartate reversible transport via proton symport (ASPt2r)
   L-aspartate [extracellular space] + proton [extracellular space] <-> L-aspartate [cytosol] + proton [cytosol]
   Genes: Psychrobacter_sp._S38_bc33__testmultiplegenomes.RAST.CDS.726

14. Transport of (R)-3-hydroxybutanoate [extraorganism-cytosol](passive) (BHBtp)
   (R)-3-hydroxybutyrate [extracellular space] <-> (R)-3-hydroxybutyrate [cytosol]
   Genes: Psychrobacter_sp._S38_bc33__testmultiplegenomes.RAST.CDS.304 or Psychrobacter_sp._S38_bc33__testmultiplegenomes.RAST.CDS.2020

15. Biotin Reversible Transport via Proton Symport (BTNt2)
   Biotin [extracellular space] + proton [extracellular space] <-> Biotin [cytosol] + proton [cytosol]

16. Butyrate Transport via Proton Symport, Reversible (BUTt2r)
   Butyrate [extracellular space] + proton [extracellular space] <-> Butyrate [cytosol] + proton [cytosol]
   Genes: Psychrobacter_sp._S38_bc33__testmultiplegenomes.RAST.CDS.2021

17. Benzamide transport via proton symport (BZAMt2r)
   Benzamide [extracellular space] + proton [extracellular space] <-> Benzamide [cytosol] + proton [cytosol]

18. beta-glucuronidase reaction product export Benzoate (BZte)
   benzoate [cytosol] -> benzoate [extracellular space]

19. Calcium transport via proton antiport, irreversible (CAt4i)
   calcium(2+) [extracellular space] + proton [cytosol] -> calcium(2+) [cytosol] + proton [extracellular space]
   Genes: Psychrobacter_sp._S38_bc33__testmultiplegenomes.RAST.CDS.1301

20. Cob(1)alamin transport via ABC system (CBL1abc), EC 3.6.3.33
   ATP [cytosol] + Cob(I)alamin [extracellular space] + Water [cytosol] -> ADP [cytosol] + Cob(I)alamin [cytosol] + proton [cytosol] + hydrogenphosphate [cytosol]
   Genes: Psychrobacter_sp._S38_bc33__testmultiplegenomes.RAST.CDS.2907 and Psychrobacter_sp._S38_bc33__testmultiplegenomes.RAST.CDS.2700

21. Cob(II)alamin transport via ABC system (CBL2abc)
   ATP [cytosol] + Cob(II)alamin [extracellular space] + Water [cytosol] -> ADP [cytosol] + Cob(II)alamin [cytosol] + proton [cytosol] + hydrogenphosphate [cytosol]
   Genes: Psychrobacter_sp._S38_bc33__testmultiplegenomes.RAST.CDS.2907

22. cadmium transport out via ABC system (CD2abc1), EC 3.6.3.3, 3.6.3.46
   ATP [cytosol] + Cadmium [cytosol] + Water [cytosol] -> ADP [cytosol] + Cadmium [extracellular space] + proton [cytosol] + hydrogenphosphate [cytosol]
   Genes: Psychrobacter_sp._S38_bc33__testmultiplegenomes.RAST.CDS.465 or Psychrobacter_sp._S38_bc33__testmultiplegenomes.RAST.CDS.2360 or Psychrobacter_sp._S38_bc33__testmultiplegenomes.RAST.CDS.320 or Psychrobacter_sp._S38_bc33__testmultiplegenomes.RAST.CDS.2963

23. cadmium transport out via antiport, reversible (CD2t6r)
   Cadmium [cytosol] + proton [extracellular space] + potassium [extracellular space] <-> Cadmium [extracellular space] + proton [cytosol] + potassium [cytosol]
   Genes: Psychrobacter_sp._S38_bc33__testmultiplegenomes.RAST.CDS.2958

24. potassium transport via uniport reversible (facilitated diffusion) (Kt1r)
   potassium [extracellular space] <-> potassium [cytosol]

25. Zinc transport out via antiport (ZN2t4)
   proton [extracellular space] + potassium [extracellular space] + Zinc [cytosol] <-> proton [cytosol] + potassium [cytosol] + Zinc [extracellular space]
   Genes: Psychrobacter_sp._S38_bc33__testmultiplegenomes.RAST.CDS.2958

26. zinc transport via ABC system (ZNabc), EC 3.6.3.5
   ATP [cytosol] + Water [cytosol] + Zinc [extracellular space] -> ADP [cytosol] + proton [cytosol] + hydrogenphosphate [cytosol] + Zinc [cytosol]
   Genes: Psychrobacter_sp._S38_bc33__testmultiplegenomes.RAST.CDS.966 or Psychrobacter_sp._S38_bc33__testmultiplegenomes.RAST.CDS.969 or Psychrobacter_sp._S38_bc33__testmultiplegenomes.RAST.CDS.968

27. L-cysteinylglycine transport via ABC system (CGLYabc)
   ATP [cytosol] + L-cysteinylglycine [extracellular space] + Water [cytosol] -> ADP [cytosol] + L-cysteinylglycine [cytosol] + proton [cytosol] + hydrogenphosphate [cytosol]
   Genes: Psychrobacter_sp._S38_bc33__testmultiplegenomes.RAST.CDS.436 or Psychrobacter_sp._S38_bc33__testmultiplegenomes.RAST.CDS.438 or Psychrobacter_sp._S38_bc33__testmultiplegenomes.RAST.CDS.434 or Psychrobacter_sp._S38_bc33__testmultiplegenomes.RAST.CDS.435 or Psychrobacter_sp._S38_bc33__testmultiplegenomes.RAST.CDS.437

28. choline transport via proton symport, reversible (CHLt2r)
   Choline [extracellular space] + proton [extracellular space] <-> Choline [cytosol] + proton [cytosol]
   Genes: (Psychrobacter_sp._S38_bc33__testmultiplegenomes.RAST.CDS.75 or Psychrobacter_sp._S38_bc33__testmultiplegenomes.RAST.CDS.2400 or Psychrobacter_sp._S38_bc33__testmultiplegenomes.RAST.CDS.2128 or Psychrobacter_sp._S38_bc33__testmultiplegenomes.RAST.CDS.74 or Psychrobacter_sp._S38_bc33__testmultiplegenomes.RAST.CDS.76 or Psychrobacter_sp._S38_bc33__testmultiplegenomes.RAST.CDS.372 or Psychrobacter_sp._S38_bc33__testmultiplegenomes.RAST.CDS.73) or (Psychrobacter_sp._S38_bc33__testmultiplegenomes.RAST.CDS.2370 or Psychrobacter_sp._S38_bc33__testmultiplegenomes.RAST.CDS.1108)

29. Chloride/proton antiport (CLt4r)
   2 Chloride [extracellular space] + proton [cytosol] <-> 2 Chloride [cytosol] + proton [extracellular space]

30. CO2 Transporter via Diffusion (CO2t)
   Carbon dioxide [extracellular space] <-> Carbon dioxide [cytosol]

31. cobalt transport in/out via permease (no H+) (COBALTt5)
   Co2+ [cytosol] <-> Co2+ [extracellular space]
   Genes: Psychrobacter_sp._S38_bc33__testmultiplegenomes.RAST.CDS.1806

32. D-Alanine Transport via Proton Symport (DALAt2r)
   D-alanine [extracellular space] + proton [extracellular space] <-> D-alanine [cytosol] + proton [cytosol]
   Genes: Psychrobacter_sp._S38_bc33__testmultiplegenomes.RAST.CDS.876

33. Fatty acid (dodecanoate) transport via facilitated irreversible diffusion (DDCAt)
   laurate [extracellular space] <-> laurate [cytosol]

34. D-Lactate Transport via Proton Symport (D_LACt2)
   proton [extracellular space] + D-lactate [extracellular space] <-> proton [cytosol] + D-lactate [cytosol]

35. ethanol reversible transport via proton symport (ETOHt2r)
   Ethanol [extracellular space] + proton [extracellular space] <-> Ethanol [cytosol] + proton [cytosol]

36. Folate Transport via Proton Symport (FOLt)
   Folate [extracellular space] + proton [extracellular space] <-> Folate [cytosol] + proton [cytosol]

37. L-glutamate transport via ABC system (GLUabc), EC 3.6.3.21
   ATP [cytosol] + L-glutamate [extracellular space] + Water [cytosol] -> ADP [cytosol] + L-glutamate [cytosol] + proton [cytosol] + hydrogenphosphate [cytosol]
   Genes: Psychrobacter_sp._S38_bc33__testmultiplegenomes.RAST.CDS.1482 or Psychrobacter_sp._S38_bc33__testmultiplegenomes.RAST.CDS.1480 or Psychrobacter_sp._S38_bc33__testmultiplegenomes.RAST.CDS.1481 or Psychrobacter_sp._S38_bc33__testmultiplegenomes.RAST.CDS.1479

38. L-glutamate transport via proton symport, reversible (GLUt2r)
   L-glutamate [extracellular space] + proton [extracellular space] <-> L-glutamate [cytosol] + proton [cytosol]
   Genes: Psychrobacter_sp._S38_bc33__testmultiplegenomes.RAST.CDS.726

39. Glycine betaine transport via proton symport, reversible (GLYBt2r)
   glycine betaine [extracellular space] + proton [extracellular space] <-> glycine betaine [cytosol] + proton [cytosol]
   Genes: (Psychrobacter_sp._S38_bc33__testmultiplegenomes.RAST.CDS.1108 or Psychrobacter_sp._S38_bc33__testmultiplegenomes.RAST.CDS.2370) or Psychrobacter_sp._S38_bc33__testmultiplegenomes.RAST.CDS.133

40. Gly-Cys ABC transporter (GLYCYSabc)
   ATP [cytosol] + Gly-Cys [extracellular space] + Water [cytosol] -> ADP [cytosol] + Gly-Cys [cytosol] + proton [cytosol] + hydrogenphosphate [cytosol]
   Genes: Psychrobacter_sp._S38_bc33__testmultiplegenomes.RAST.CDS.1117 or Psychrobacter_sp._S38_bc33__testmultiplegenomes.RAST.CDS.1118

41. glycine reversible transport via sodium symport (GLYt4r)
   Glycine [extracellular space] + Sodium [extracellular space] <-> Glycine [cytosol] + Sodium [cytosol]
   Genes: Psychrobacter_sp._S38_bc33__testmultiplegenomes.RAST.CDS.1459

42. H2O Transport via Diffusion (H2Ot)
   Water [extracellular space] <-> Water [cytosol]

43. Heme transport via ABC system (HEMEti), EC 3.6.3.41
   ATP [cytosol] + Water [cytosol] + Protoheme [extracellular space] -> ADP [cytosol] + proton [cytosol] + Protoheme [cytosol] + hydrogenphosphate [cytosol]
   Genes: Psychrobacter_sp._S38_bc33__testmultiplegenomes.RAST.CDS.717 or Psychrobacter_sp._S38_bc33__testmultiplegenomes.RAST.CDS.716 or Psychrobacter_sp._S38_bc33__testmultiplegenomes.RAST.CDS.718 or Psychrobacter_sp._S38_bc33__testmultiplegenomes.RAST.CDS.715

44. Mercury (Hg+2) ABC transporter (HG2abc)
   ATP [cytosol] + Water [cytosol] + Hg2+ [cytosol] -> ADP [cytosol] + proton [cytosol] + Hg2+ [extracellular space] + hydrogenphosphate [cytosol]
   Genes: Psychrobacter_sp._S38_bc33__testmultiplegenomes.RAST.CDS.465 or Psychrobacter_sp._S38_bc33__testmultiplegenomes.RAST.CDS.2360 or Psychrobacter_sp._S38_bc33__testmultiplegenomes.RAST.CDS.320 or Psychrobacter_sp._S38_bc33__testmultiplegenomes.RAST.CDS.2963

45. L-histidine transport via ABC system (HISabc), EC 3.6.3.21
   ATP [cytosol] + Water [cytosol] + L-histidine [extracellular space] -> ADP [cytosol] + proton [cytosol] + L-histidine [cytosol] + hydrogenphosphate [cytosol]
   Genes: Psychrobacter_sp._S38_bc33__testmultiplegenomes.RAST.CDS.1468 or Psychrobacter_sp._S38_bc33__testmultiplegenomes.RAST.CDS.2141 or Psychrobacter_sp._S38_bc33__testmultiplegenomes.RAST.CDS.2141 or Psychrobacter_sp._S38_bc33__testmultiplegenomes.RAST.CDS.2142

46. L-isoleucine transport via ABC system (ILEabc)
   ATP [cytosol] + Water [cytosol] + L-isoleucine [extracellular space] -> ADP [cytosol] + proton [cytosol] + L-isoleucine [cytosol] + hydrogenphosphate [cytosol]
   Genes: Psychrobacter_sp._S38_bc33__testmultiplegenomes.RAST.CDS.1327 or Psychrobacter_sp._S38_bc33__testmultiplegenomes.RAST.CDS.1332 or Psychrobacter_sp._S38_bc33__testmultiplegenomes.RAST.CDS.1330 or Psychrobacter_sp._S38_bc33__testmultiplegenomes.RAST.CDS.1328

47. Potassium ABC transporter (Kabc), EC 3.6.3.10, 3.6.3.12
   ATP [cytosol] + Water [cytosol] + potassium [extracellular space] -> ADP [cytosol] + proton [cytosol] + potassium [cytosol] + hydrogenphosphate [cytosol]
   Genes: Psychrobacter_sp._S38_bc33__testmultiplegenomes.RAST.CDS.2546 or Psychrobacter_sp._S38_bc33__testmultiplegenomes.RAST.CDS.2545 or Psychrobacter_sp._S38_bc33__testmultiplegenomes.RAST.CDS.2547

48. L-leucine transport via ABC system (LEUabc)
   ATP [cytosol] + Water [cytosol] + L-leucine [extracellular space] -> ADP [cytosol] + proton [cytosol] + L-leucine [cytosol] + hydrogenphosphate [cytosol]
   Genes: Psychrobacter_sp._S38_bc33__testmultiplegenomes.RAST.CDS.1332 or Psychrobacter_sp._S38_bc33__testmultiplegenomes.RAST.CDS.1328 or Psychrobacter_sp._S38_bc33__testmultiplegenomes.RAST.CDS.1329 or Psychrobacter_sp._S38_bc33__testmultiplegenomes.RAST.CDS.1327 or Psychrobacter_sp._S38_bc33__testmultiplegenomes.RAST.CDS.1330

49. L-lysine transport via ABC system (LYSabc), EC 3.6.3.21
   ATP [cytosol] + Water [cytosol] + L-lysine [extracellular space] -> ADP [cytosol] + proton [cytosol] + L-lysine [cytosol] + hydrogenphosphate [cytosol]
   Genes: Psychrobacter_sp._S38_bc33__testmultiplegenomes.RAST.CDS.1468

50. L-Lactate Reversible Transport via Proton Symport (L_LACt2r)
   proton [extracellular space] + L-lactate [extracellular space] <-> proton [cytosol] + L-lactate [cytosol]
   Genes: Psychrobacter_sp._S38_bc33__testmultiplegenomes.RAST.CDS.2451

51. D-methionine transport via ABC system (METDabc)
   ATP [cytosol] + Water [cytosol] + D-Methionine [extracellular space] -> ADP [cytosol] + proton [cytosol] + D-Methionine [cytosol] + hydrogenphosphate [cytosol]
   Genes: Psychrobacter_sp._S38_bc33__testmultiplegenomes.RAST.CDS.712 and Psychrobacter_sp._S38_bc33__testmultiplegenomes.RAST.CDS.711

52. L-methionine S-oxide transport via ABC system (METSOX1abc)
   ATP [cytosol] + Water [cytosol] + L-Methionine Sulfoxide [extracellular space] -> ADP [cytosol] + proton [cytosol] + L-Methionine Sulfoxide [cytosol] + hydrogenphosphate [cytosol]
   Genes: Psychrobacter_sp._S38_bc33__testmultiplegenomes.RAST.CDS.711 and Psychrobacter_sp._S38_bc33__testmultiplegenomes.RAST.CDS.712

53. L-methionine R-oxide transport via ABC system (METSOX2abc)
   ATP [cytosol] + Water [cytosol] + L-methionine-R-sulfoxide [extracellular space] -> ADP [cytosol] + proton [cytosol] + L-methionine-R-sulfoxide [cytosol] + hydrogenphosphate [cytosol]
   Genes: Psychrobacter_sp._S38_bc33__testmultiplegenomes.RAST.CDS.711 and Psychrobacter_sp._S38_bc33__testmultiplegenomes.RAST.CDS.712

54. L-methionine transport via ABC system (METabc)
   ATP [cytosol] + Water [cytosol] + L-methionine [extracellular space] -> ADP [cytosol] + proton [cytosol] + L-methionine [cytosol] + hydrogenphosphate [cytosol]
   Genes: (Psychrobacter_sp._S38_bc33__testmultiplegenomes.RAST.CDS.712 and Psychrobacter_sp._S38_bc33__testmultiplegenomes.RAST.CDS.711) or Psychrobacter_sp._S38_bc33__testmultiplegenomes.RAST.CDS.710

55. manganese transport in via proton symport (MNt2)
   proton [extracellular space] + Mn2+ [extracellular space] -> proton [cytosol] + Mn2+ [cytosol]
   Genes: Psychrobacter_sp._S38_bc33__testmultiplegenomes.RAST.CDS.2896

56. Sodium Proton Antiporter (H:Na Is 1:1) (NAt3_1)
   proton [extracellular space] + Sodium [cytosol] <-> proton [cytosol] + Sodium [extracellular space]
   Genes: Psychrobacter_sp._S38_bc33__testmultiplegenomes.RAST.CDS.156 or Psychrobacter_sp._S38_bc33__testmultiplegenomes.RAST.CDS.1197 or ((Psychrobacter_sp._S38_bc33__testmultiplegenomes.RAST.CDS.101 or Psychrobacter_sp._S38_bc33__testmultiplegenomes.RAST.CDS.26) and Psychrobacter_sp._S38_bc33__testmultiplegenomes.RAST.CDS.2124) or Psychrobacter_sp._S38_bc33__testmultiplegenomes.RAST.CDS.2124 or Psychrobacter_sp._S38_bc33__testmultiplegenomes.RAST.CDS.1014 or Psychrobacter_sp._S38_bc33__testmultiplegenomes.RAST.CDS.729 or Psychrobacter_sp._S38_bc33__testmultiplegenomes.RAST.CDS.716 or Psychrobacter_sp._S38_bc33__testmultiplegenomes.RAST.CDS.718 or Psychrobacter_sp._S38_bc33__testmultiplegenomes.RAST.CDS.715 or Psychrobacter_sp._S38_bc33__testmultiplegenomes.RAST.CDS.717 or Psychrobacter_sp._S38_bc33__testmultiplegenomes.RAST.CDS.990 or Psychrobacter_sp._S38_bc33__testmultiplegenomes.RAST.CDS.1273

57. Transport of Ammonium ion (NH4tb)
   Ammonium [extracellular space] <-> Ammonium [cytosol]

58. nickel transport via ABC system (NIabc), EC 3.6.3.24
   ATP [cytosol] + Water [cytosol] + nickel [extracellular space] -> ADP [cytosol] + proton [cytosol] + nickel [cytosol] + hydrogenphosphate [cytosol]
   Genes: Psychrobacter_sp._S38_bc33__testmultiplegenomes.RAST.CDS.2679

59. NMN permease (NMNP)
   NMN [extracellular space] -> NMN [cytosol]
   Genes: Psychrobacter_sp._S38_bc33__testmultiplegenomes.RAST.CDS.2657 or Psychrobacter_sp._S38_bc33__testmultiplegenomes.RAST.CDS.660

60. O2 transport in via diffusion (O2t5i)
   O2 [extracellular space] -> O2 [cytosol]

61. ornithine transport via ABC system (ORNabc), EC 3.6.3.21
   ATP [cytosol] + Water [cytosol] + Ornithine [extracellular space] -> ADP [cytosol] + proton [cytosol] + Ornithine [cytosol] + hydrogenphosphate [cytosol]
   Genes: Psychrobacter_sp._S38_bc33__testmultiplegenomes.RAST.CDS.1468

62. Oxalate secretion by diffusion (OXAte)
   oxalate(2-) [cytosol] -> oxalate(2-) [extracellular space]

63. Lead (Pb+2) ABC transporter (PBt)
   ATP [cytosol] + Water [cytosol] + Lead [cytosol] -> ADP [cytosol] + proton [cytosol] + Lead [extracellular space] + hydrogenphosphate [cytosol]
   Genes: Psychrobacter_sp._S38_bc33__testmultiplegenomes.RAST.CDS.2963 or Psychrobacter_sp._S38_bc33__testmultiplegenomes.RAST.CDS.320 or Psychrobacter_sp._S38_bc33__testmultiplegenomes.RAST.CDS.2360 or Psychrobacter_sp._S38_bc33__testmultiplegenomes.RAST.CDS.465

64. L-phenylalanine reversible transport via proton symport (PHEt2r)
   proton [extracellular space] + L-phenylalanine [extracellular space] <-> proton [cytosol] + L-phenylalanine [cytosol]

65. phosphate transport via ABC system (PIabc), EC 3.6.3.27
   ATP [cytosol] + Water [cytosol] + hydrogenphosphate [extracellular space] -> ADP [cytosol] + proton [cytosol] + 2 hydrogenphosphate [cytosol]
   Genes: Psychrobacter_sp._S38_bc33__testmultiplegenomes.RAST.CDS.1198 or Psychrobacter_sp._S38_bc33__testmultiplegenomes.RAST.CDS.1199 or Psychrobacter_sp._S38_bc33__testmultiplegenomes.RAST.CDS.1201 or Psychrobacter_sp._S38_bc33__testmultiplegenomes.RAST.CDS.1200

66. Transport of Orthophosphate (PIt6b)
   proton [extracellular space] + hydrogenphosphate [extracellular space] <-> proton [cytosol] + hydrogenphosphate [cytosol]
   Genes: Psychrobacter_sp._S38_bc33__testmultiplegenomes.RAST.CDS.227

67. Pantothenate reversible transport via proton symport (PNTOt2)
   proton [extracellular space] + (R)-Pantothenate [extracellular space] <-> proton [cytosol] + (R)-Pantothenate [cytosol]

68. Diphosphate export via proton symport (PPIt2e)
   proton [cytosol] + Diphosphate [cytosol] -> proton [extracellular space] + Diphosphate [extracellular space]
   Genes: Psychrobacter_sp._S38_bc33__testmultiplegenomes.RAST.CDS.227

69. Transport of Proline via Pat4 (PROPAT4te)
   L-proline [extracellular space] <-> L-proline [cytosol]
   Genes: Psychrobacter_sp._S38_bc33__testmultiplegenomes.RAST.CDS.133

70. L-proline transport via ABC system (PROabc)
   ATP [cytosol] + Water [cytosol] + L-proline [extracellular space] -> ADP [cytosol] + proton [cytosol] + hydrogenphosphate [cytosol] + L-proline [cytosol]
   Genes: Psychrobacter_sp._S38_bc33__testmultiplegenomes.RAST.CDS.2141 or Psychrobacter_sp._S38_bc33__testmultiplegenomes.RAST.CDS.2141 or Psychrobacter_sp._S38_bc33__testmultiplegenomes.RAST.CDS.2142

71. L proline transport in via proton symport (PROt2)
   proton [extracellular space] + L-proline [extracellular space] -> proton [cytosol] + L-proline [cytosol]
   Genes: Psychrobacter_sp._S38_bc33__testmultiplegenomes.RAST.CDS.133

72. Na+/Proline-L Symporter (PROt4)
   Sodium [extracellular space] + L-proline [extracellular space] -> Sodium [cytosol] + L-proline [cytosol]
   Genes: Psychrobacter_sp._S38_bc33__testmultiplegenomes.RAST.CDS.2038

73. Putrescine-ABC transport (PTRCabc), EC 3.6.3.31
   ATP [cytosol] + Water [cytosol] + Putrescine [extracellular space] -> ADP [cytosol] + proton [cytosol] + hydrogenphosphate [cytosol] + Putrescine [cytosol]
   Genes: Psychrobacter_sp._S38_bc33__testmultiplegenomes.RAST.CDS.1373 or Psychrobacter_sp._S38_bc33__testmultiplegenomes.RAST.CDS.775 or Psychrobacter_sp._S38_bc33__testmultiplegenomes.RAST.CDS.1375 or Psychrobacter_sp._S38_bc33__testmultiplegenomes.RAST.CDS.1374

74. putrescine transport in via proton symport (PTRCt2)
   proton [extracellular space] + Putrescine [extracellular space] -> proton [cytosol] + Putrescine [cytosol]
   Genes: Psychrobacter_sp._S38_bc33__testmultiplegenomes.RAST.CDS.2894

75. Transport of Pyridoxal (PYDXtr)
   Pyridoxal [extracellular space] <-> Pyridoxal [cytosol]

76. riboflavin transport in via proton symport reversible (RIBFLVt2r)
   proton [extracellular space] + Riboflavin [extracellular space] <-> proton [cytosol] + Riboflavin [cytosol]

77. Siroheme transport via ABC system (SHEMEabc)
   ATP [cytosol] + Water [cytosol] + Siroheme [extracellular space] -> ADP [cytosol] + proton [cytosol] + hydrogenphosphate [cytosol] + Siroheme [cytosol]

78. sulfate transport in via proton symport (SO4t2)
   proton [extracellular space] + sulfate [extracellular space] <-> proton [cytosol] + sulfate [cytosol]
   Genes: Psychrobacter_sp._S38_bc33__testmultiplegenomes.RAST.CDS.976 or Psychrobacter_sp._S38_bc33__testmultiplegenomes.RAST.CDS.2185 or Psychrobacter_sp._S38_bc33__testmultiplegenomes.RAST.CDS.675

79. spermidine transport via ABC system (SPMDabc), EC 3.6.3.31
   ATP [cytosol] + Water [cytosol] + Spermidine [extracellular space] -> ADP [cytosol] + proton [cytosol] + hydrogenphosphate [cytosol] + Spermidine [cytosol]
   Genes: Psychrobacter_sp._S38_bc33__testmultiplegenomes.RAST.CDS.1373 or Psychrobacter_sp._S38_bc33__testmultiplegenomes.RAST.CDS.775 or Psychrobacter_sp._S38_bc33__testmultiplegenomes.RAST.CDS.1375 or Psychrobacter_sp._S38_bc33__testmultiplegenomes.RAST.CDS.1374

80. succinate transport via proton symport (SUCCt2r)
   proton [extracellular space] + Succinate [extracellular space] <-> proton [cytosol] + Succinate [cytosol]

81. sulfate transport via ABC system (SULabc), EC 3.6.3.25
   ATP [cytosol] + Water [cytosol] + sulfate [extracellular space] -> ADP [cytosol] + proton [cytosol] + hydrogenphosphate [cytosol] + sulfate [cytosol]
   Genes: Psychrobacter_sp._S38_bc33__testmultiplegenomes.RAST.CDS.2620 and (Psychrobacter_sp._S38_bc33__testmultiplegenomes.RAST.CDS.2624 or Psychrobacter_sp._S38_bc33__testmultiplegenomes.RAST.CDS.2623) and Psychrobacter_sp._S38_bc33__testmultiplegenomes.RAST.CDS.2621 and Psychrobacter_sp._S38_bc33__testmultiplegenomes.RAST.CDS.2622

82. Thiamine Transport in via Proton Antiport (THMt3)
   proton [cytosol] + Thiamin [extracellular space] <-> proton [extracellular space] + Thiamin [cytosol]

83. thymine transport in via proton symport (THYMt2)
   proton [extracellular space] + Thymine [extracellular space] -> proton [cytosol] + Thymine [cytosol]
   Genes: Psychrobacter_sp._S38_bc33__testmultiplegenomes.RAST.CDS.2280 or Psychrobacter_sp._S38_bc33__testmultiplegenomes.RAST.CDS.341

84. L-tryptophan reversible transport via proton symport (TRPt2r)
   proton [extracellular space] + L-tryptophan [extracellular space] <-> proton [cytosol] + L-tryptophan [cytosol]

85. thiosulfate transport via ABC system (TSULabc), EC 3.6.3.25
   ATP [cytosol] + Water [cytosol] + thiosulfate(2-) [extracellular space] -> ADP [cytosol] + proton [cytosol] + hydrogenphosphate [cytosol] + thiosulfate(2-) [cytosol]
   Genes: Psychrobacter_sp._S38_bc33__testmultiplegenomes.RAST.CDS.2620 or (Psychrobacter_sp._S38_bc33__testmultiplegenomes.RAST.CDS.2624 or Psychrobacter_sp._S38_bc33__testmultiplegenomes.RAST.CDS.2623)

86. Tetradecanoate transport via proton symport (TTDCAt2)
   proton [extracellular space] + tetradecanoate (n-C14:0) [extracellular space] -> proton [cytosol] + tetradecanoate (n-C14:0) [cytosol]

87. uracil transport in via proton symport reversible (URAt2r)
   proton [extracellular space] + uracil [extracellular space] <-> proton [cytosol] + uracil [cytosol]
   Genes: Psychrobacter_sp._S38_bc33__testmultiplegenomes.RAST.CDS.341 or Psychrobacter_sp._S38_bc33__testmultiplegenomes.RAST.CDS.2280

88. L-valine transport via ABC system (VALabc)
   ATP [cytosol] + Water [cytosol] + L-valine [extracellular space] -> ADP [cytosol] + proton [cytosol] + hydrogenphosphate [cytosol] + L-valine [cytosol]
   Genes: Psychrobacter_sp._S38_bc33__testmultiplegenomes.RAST.CDS.1327 or Psychrobacter_sp._S38_bc33__testmultiplegenomes.RAST.CDS.1332 or Psychrobacter_sp._S38_bc33__testmultiplegenomes.RAST.CDS.1330 or Psychrobacter_sp._S38_bc33__testmultiplegenomes.RAST.CDS.1328

89. Major Facilitator (Mfs) Tcdb:2.A.18.6.3 (r1144)
   L-glutamate [extracellular space] + Sodium [extracellular space] -> L-glutamate [cytosol] + Sodium [cytosol]
   Genes: Psychrobacter_sp._S38_bc33__testmultiplegenomes.RAST.CDS.726 or Psychrobacter_sp._S38_bc33__testmultiplegenomes.RAST.CDS.1462

90. Copper transport via ABC system (Cuabc), EC 3.6.3.4
   ATP [cytosol] + Cu2+ [extracellular space] + Water [cytosol] -> ADP [cytosol] + Cu2+ [cytosol] + proton [cytosol] + hydrogenphosphate [cytosol]
   Genes: Psychrobacter_sp._S38_bc33__testmultiplegenomes.RAST.CDS.2360 or Psychrobacter_sp._S38_bc33__testmultiplegenomes.RAST.CDS.465 or Psychrobacter_sp._S38_bc33__testmultiplegenomes.RAST.CDS.2963 or Psychrobacter_sp._S38_bc33__testmultiplegenomes.RAST.CDS.1981 or Psychrobacter_sp._S38_bc33__testmultiplegenomes.RAST.CDS.320

91. Copper export via ATPase (Cut1), EC 3.6.3, 3.6.3.4
   ATP [cytosol] + Cu2+ [cytosol] + Water [cytosol] -> ADP [cytosol] + Cu2+ [extracellular space] + proton [cytosol] + hydrogenphosphate [cytosol]
   Genes: Psychrobacter_sp._S38_bc33__testmultiplegenomes.RAST.CDS.1981 or Psychrobacter_sp._S38_bc33__testmultiplegenomes.RAST.CDS.320 or Psychrobacter_sp._S38_bc33__testmultiplegenomes.RAST.CDS.2963 or Psychrobacter_sp._S38_bc33__testmultiplegenomes.RAST.CDS.465 or Psychrobacter_sp._S38_bc33__testmultiplegenomes.RAST.CDS.2360

92. Transport of Ferrous Iron into Blood (FE3MTP1)
   Fe3+ [cytosol] -> Fe3+ [extracellular space]

93. iron (III) transport via ABC system (FE3abc), EC 3.6.3.30
   ATP [cytosol] + Fe3+ [extracellular space] + Water [cytosol] -> ADP [cytosol] + Fe3+ [cytosol] + proton [cytosol] + hydrogenphosphate [cytosol]

94. magnesium transport via ABC system (MG2abc), EC 3.6.3.2
   ATP [cytosol] + Water [cytosol] + magnesium [extracellular space] -> ADP [cytosol] + proton [cytosol] + magnesium [cytosol] + hydrogenphosphate [cytosol]

95. magnesium transport in/out via permease (no H+) (MGt5)
   magnesium [cytosol] <-> magnesium [extracellular space]
   Genes: Psychrobacter_sp._S38_bc33__testmultiplegenomes.RAST.CDS.1806